AGORA2 Proteus mirabilis HI4320: Steroid metabolism
Organism: Proteus mirabilis HI4320
3 reactions and 4 genes.
Reactions are grouped by the subsystem they have in other AGORA2 strains.

- Acetyl-CoA + cortisol <-> CoA + Hydrocortisone acetate in the cytoplasm. Acetyl-CoA:cortisol O-acetyltransferase, encoded by cysE.
- 25(S)-trihydroxycoprostanoyl-CoA + NAD+ <-> 3a,7a-Dihydroxy-5b-24-oxocholestanoyl-CoA + H+ + NADH in the cytoplasm. 3alpha,7alpha,24-trihydroxy-5beta-cholestanoyl-CoA oxidoreductase (NAD), encoded by fadB or fadJ.
- 3beta-hydroxyandrost-5-en-17-one 3-sulfate(1-) + H2O -> 3beta-hydroxyandrost-5-en-17-one + H+ + sulfate in the cytoplasm. Steryl-Sulfatase (EC 3.1.6.2), encoded by PMI_RS10470. KEGG R03404; MetaNetX MNXR104605.